One subsystem of blankName (QuantitativeBiology/ai-hackathon-humangem), a genome-scale metabolic model of Homo sapiens: 572 reactions and 55 genes (part 1 of 3).

reaction | equation | compartment | EC | gene rule | PMID
uptake of 1-OH-midazolam-glucuronide into hepatocytes | 1'-OH-midazolam-glucuronide [extracellular] ⇌ 1'-OH-midazolam-glucuronide [cytosol] | several | - | - | 17498391
1HMDGLUCitr | 1'-OH-midazolam-glucuronide [endoplasmic reticulum] ⇌ 1'-OH-midazolam-glucuronide [cytosol] | several | - | - | -
beta oxidation of 3-S-hydroxy-pravastatin-CoA to tatranor-CoA derivative in hepatocytes, mitochondria | 2 CoA + 2 FAD + 2 H2O + 2 NAD+ + 3'-S-hydroxy-pravastatin-CoA → 2 acetyl-CoA + 2 FADH2 + 2 H+ + 2 NADH + O2 + 3'-S-hydroxy-pravastatin-tetranor-CoA | mitochondria | 1.3.99.-, 4.2.1.17, 1.1.1.211, 2.3.1.16 | ACADVL or HADHA or HADHB | 1680649
3HPVSTETCOAitm | 3'-S-hydroxy-pravastatin-tetranor-CoA [mitochondria] ⇌ 3'-S-hydroxy-pravastatin-tetranor-CoA [cytosol] | several | - | - | -
3HPVSTETCOAitx | 3'-S-hydroxy-pravastatin-tetranor-CoA [peroxisome] ⇌ 3'-S-hydroxy-pravastatin-tetranor-CoA [cytosol] | several | - | - | -
3HPVSTEThc | H2O + 3'-S-hydroxy-pravastatin-tetranor-CoA → CoA + H+ + 3'-S-hydroxy-pravastatin-tetranor | cytosol | - | - | -
efflux of 3-S-hydroxy-pravastatin-tetranor into bile | ATP [cytosol] + H2O [cytosol] + 3'-S-hydroxy-pravastatin-tetranor [cytosol] → ADP [cytosol] + H+ [cytosol] + Pi [cytosol] + 3'-S-hydroxy-pravastatin-tetranor [extracellular] | several | - | ABCC2 or ABCB11 or ABCG2 | 16714062, 17177112
exit of 3-S-hydroxy-pravastatin-tetranor into hepatic vein | 3'-S-hydroxy-pravastatin-tetranor [cytosol] ⇌ 3'-S-hydroxy-pravastatin-tetranor [extracellular] | several | - | - | 1680649, 11192473, 9804052, 16714062, 18563955
formation of 3-methoxy-acetaminophen in hepatocytes | SAM + 3-hydroxy-acetaminophen → H+ + SAH + 3-methoxy-acetaminophen | cytosol | - | - | 6705983, 3936286, 12418493
sulphation of 3-methoxy-acetaminophen in hepatocytes | PAPS + SAH + 3-methoxy-acetaminophen → PAP + SAM + sulphate-conjugate-3-methoxy-acetaminophen | cytosol | - | - | 1026559, 11215692
PAPitr | PAP [endoplasmic reticulum] ⇌ PAP [cytosol] | several | - | - | -
efflux of sulphate-conjugate-3-methoxy-acetaminophen into hepatic vein | ATP [cytosol] + H2O [cytosol] + sulphate-conjugate-3-methoxy-acetaminophen [cytosol] → ADP [cytosol] + H+ [cytosol] + Pi [cytosol] + sulphate-conjugate-3-methoxy-acetaminophen [extracellular] | several | - | - | 1026559, 11215692
3MEACMPitr | 3-methoxy-acetaminophen [cytosol] ⇌ 3-methoxy-acetaminophen [endoplasmic reticulum] | several | - | - | -
glucuronidation of 3-methoxy-acetaminophen in hepatocytes | SAH + UDP-glucuronate + 3-methoxy-acetaminophen → SAM + UDP + glucuronide-conjugate of 3-methoxy-acetaminophen | endoplasmic reticulum | 2.4.1.17 | UGT1A6 or UGT1A9 or UGT1A1 | 1026559, 11215692
GLC3MEACPitr | glucuronide-conjugate of 3-methoxy-acetaminophen [cytosol] ⇌ glucuronide-conjugate of 3-methoxy-acetaminophen [endoplasmic reticulum] | several | - | - | -
efflux of 3-OH-acetaminophen into hepatic vein | ATP [cytosol] + H2O [cytosol] + 3-hydroxy-acetaminophen [cytosol] → ADP [cytosol] + H+ [cytosol] + Pi [cytosol] + 3-hydroxy-acetaminophen [extracellular] | several | - | - | 1026559, 11215692
oxidation of 3-alpha-iso-pravastatin to 5,6-epoxy-3-alpha-iso-pravastatin in hepatocytes | H+ + NADPH + O2 + 3-alpha-iso-pravastatin → H2O + NADP+ + 5,6-epoxy-3-alpha-iso-pravastatin | endoplasmic reticulum | 1.14.13.- | CYP3A4 | 9929499, 1680649, 9804052, 11192474
56EPPVSitr | 5,6-epoxy-3-alpha-iso-pravastatin [endoplasmic reticulum] ⇌ 5,6-epoxy-3-alpha-iso-pravastatin [cytosol] | several | - | - | -
efflux of 5,6-epoxy-3-alpha-iso-pravastatin into bile | ATP [cytosol] + H2O [cytosol] + 5,6-epoxy-3-alpha-iso-pravastatin [cytosol] → ADP [cytosol] + H+ [cytosol] + Pi [cytosol] + 5,6-epoxy-3-alpha-iso-pravastatin [extracellular] | several | - | ABCC2 or ABCB11 or ABCG2 | 16714062, 17177112
exit of 5,6-epoxy-3-alpha-iso-pravastatin into hepatic vein | 5,6-epoxy-3-alpha-iso-pravastatin [cytosol] ⇌ 5,6-epoxy-3-alpha-iso-pravastatin [extracellular] | several | - | - | 1680649, 11192473, 9804052, 16714062, 18563955
exit of 5-hydroxy-fluvastatin-glucuronide into hepatic vein for excretion in urine | 5-hydroxy-fluvastatin-glucuronide [cytosol] ⇌ 5-hydroxy-fluvastatin-glucuronide [extracellular] | several | - | - | 8104114, 11368292
conversion of 6-beta-carboxy simvastatin lactone to acid form | H2O + 6'-beta-carboxy-simvastatin-lactone form → H+ + 6'-beta-carboxy-simvastatin-acid form | cytosol | 3.1.1.2 | PON3 | 1976071, 9321523
efflux of 6-beta-carboxy-simvastatin-acid form into bile | ATP [cytosol] + H2O [cytosol] + 6'-beta-carboxy-simvastatin-acid form [cytosol] → ADP [cytosol] + H+ [cytosol] + Pi [cytosol] + 6'-beta-carboxy-simvastatin-acid form [extracellular] | several | - | - | 19482594, 16321621, 15497697
uptake of 6-beta-hydroxy-lovastatin by hepatocytes | 6'-beta-hydroxy-lovastatin lactone form [extracellular] ⇌ 6'-beta-hydroxy-lovastatin lactone form [cytosol] | several | - | - | 16714062, 19785645
conversion of lactone form of 6-beta-hydroxy-lovastatin to acid form | H2O + 6'-beta-hydroxy-lovastatin lactone form → H+ + 6'-beta-hydroxy-lovastatin-acid form | cytosol | 3.1.1.2 | PON3 | 7905377
acid catalyzed rearrangement of 6-beta-hydroxy-lovastatin-acid form | 6'-beta-hydroxy-lovastatin-acid form → 3'-hydroxy-iso-delta-4',5'-hydroxy acid form of lovastatin | cytosol | - | - | 7905377
release of 3-hydroxy-iso-delta-4,5-hydroxy acid form of lovastatin into bile | ATP [cytosol] + H2O [cytosol] + 3'-hydroxy-iso-delta-4',5'-hydroxy acid form of lovastatin [cytosol] → ADP [cytosol] + H+ [cytosol] + Pi [cytosol] + 3'-hydroxy-iso-delta-4',5'-hydroxy acid form of lovastatin [extracellular] | several | - | ABCB1 | -
6HLVSTACIDitr | 6'-beta-hydroxy-lovastatin-acid form [endoplasmic reticulum] ⇌ 6'-beta-hydroxy-lovastatin-acid form [cytosol] | several | - | - | -
6HLVSTitr | 6'-beta-hydroxy-lovastatin lactone form [endoplasmic reticulum] ⇌ 6'-beta-hydroxy-lovastatin lactone form [cytosol] | several | - | - | -
conversion of 6-beta-hydroxy-methyl simvastatin lactone to acid form | H2O + 6'-beta-hydroxy-methyl-simvastatin-lactone form → H+ + 6'-beta-hydroxy-methyl-simvastatin-acid form | cytosol | 3.1.1.2 | PON3 | 1976071, 9321523
efflux of 6-beta-hydroxy-methyl-simvastatin-acid into bile | ATP [cytosol] + H2O [cytosol] + 6'-beta-hydroxy-methyl-simvastatin-acid form [cytosol] → ADP [cytosol] + H+ [cytosol] + Pi [cytosol] + 6'-beta-hydroxy-methyl-simvastatin-acid form [extracellular] | several | - | - | 19482594, 16321621, 15497697
uptake of 6-exomethylene-lovastatin by hepatocytes | 6'-exomethylene-lovastatin lactone form [extracellular] ⇌ 6'-exomethylene-lovastatin lactone form [cytosol] | several | - | - | 16714062, 19785645
conversion of lactone form of 6-exomethylene-lovastatin to acid form | H2O + 6'-exomethylene-lovastatin lactone form → H+ + 6'-exomethylene-lovastatin-acid form | cytosol | 3.1.1.2 | PON3 | 9929499, 15772423, 1929403
release of 6-exomethylene-lovastatin-acid form into bile | ATP [cytosol] + H2O [cytosol] + 6'-exomethylene-lovastatin-acid form [cytosol] → ADP [cytosol] + H+ [cytosol] + Pi [cytosol] + 6'-exomethylene-lovastatin-acid form [extracellular] | several | - | ABCB1 | -
6MELVACIDitr | 6'-exomethylene-lovastatin-acid form [endoplasmic reticulum] ⇌ 6'-exomethylene-lovastatin-acid form [cytosol] | several | - | - | -
6MELVSTitr | 6'-exomethylene-lovastatin lactone form [endoplasmic reticulum] ⇌ 6'-exomethylene-lovastatin lactone form [cytosol] | several | - | - | -
exit of 6-hydroxy-fluvastatin-glucuronide into hepatic vein for excretion in urine | 6-hydroxy-fluvastatin-glucuronide [cytosol] ⇌ 6-hydroxy-fluvastatin-glucuronide [extracellular] | several | - | - | 8104114, 11368292
efflux of 6-hydroxy-fluvastatin into bile for excretion into faeces | ATP [cytosol] + H2O [cytosol] + 6-hydroxy-fluvastatin [cytosol] → ADP [cytosol] + H+ [cytosol] + Pi [cytosol] + 6-hydroxy-fluvastatin [extracellular] | several | - | - | 16046661, 16026004, 11368292
oxidation of 3-alpha-iso-pravastatin to 7-hydroxy-3-alpha-iso-pravastatin in hepatocytes | H+ + NADPH + O2 + 3-alpha-iso-pravastatin → H2O + NADP+ + 7-hydroxy-3-alpha-iso-pravastatin | endoplasmic reticulum | 1.14.13.- | CYP3A4 | 9929499, 1680649, 9804052, 11192474
7HPVSitr | 7-hydroxy-3-alpha-iso-pravastatin [endoplasmic reticulum] ⇌ 7-hydroxy-3-alpha-iso-pravastatin [cytosol] | several | - | - | -
efflux of 7-hydroxy-3-alpha-iso-pravastatin into bile | ATP [cytosol] + H2O [cytosol] + 7-hydroxy-3-alpha-iso-pravastatin [cytosol] → ADP [cytosol] + H+ [cytosol] + Pi [cytosol] + 7-hydroxy-3-alpha-iso-pravastatin [extracellular] | several | - | ABCC2 or ABCB11 or ABCG2 | 16714062, 17177112
exit of 7-hydroxy-3-alpha-iso-pravastatin into hepatic vein | 7-hydroxy-3-alpha-iso-pravastatin [cytosol] ⇌ 7-hydroxy-3-alpha-iso-pravastatin [extracellular] | several | - | - | 1680649, 11192473, 9804052, 16714062, 18563955
uptake of allopurinol by the enterocytes | H+ [extracellular] + allopurinol [extracellular] → H+ [cytosol] + allopurinol [cytosol] | several | - | SLC28A3 | 17655371
oxidation of allopurinol to oxypurinol in hepatocytes | H2O + O2 + allopurinol → H2O2 + oxypurinol | cytosol | 1.17.3.2, 1.2.3.1 | AOX1 or XDH | 17655371
conjugation of oxypurinol to oxypurinol-1-riboside | oxypurinol + udp-ribose → H+ + UDP + oxypurinol-1-riboside | cytosol | - | - | 17655371
release of oxypurinol-1-riboside into hepatic vein | oxypurinol-1-riboside [cytosol] ⇌ oxypurinol-1-riboside [extracellular] | several | - | - | 17655371
conjugation of oxypurinol to oxypurinol-7-riboside | oxypurinol + udp-ribose → H+ + UDP + oxypurinol-7-riboside | cytosol | - | - | 17655371
release of oxypurinol-7-riboside into hepatic vein | oxypurinol-7-riboside [cytosol] ⇌ oxypurinol-7-riboside [extracellular] | several | - | - | 17655371
uptake of oxypurinol by hepatocytes | oxypurinol [extracellular] ⇌ oxypurinol [cytosol] | several | - | SLC22A7 | 17655371
release of oxypurinol into portal blood | H+ [cytosol] + oxypurinol [cytosol] ⇌ H+ [extracellular] + oxypurinol [extracellular] | several | - | - | 17655371
uptake of allopurinol by the hepatocytes | allopurinol [extracellular] ⇌ allopurinol [cytosol] | several | - | SLC22A7 | 17655371
uptake of allopurinol by the enterocytes | Na+ [extracellular] + allopurinol [extracellular] → Na+ [cytosol] + allopurinol [cytosol] | several | - | SLC28A2 or SLC28A1 or SLC28A3 | 14625347, 17722647
efflux of AM1Ac-cyclosporine into hepatic vein | AM1Ac (cyclosporine) [cytosol] ⇌ AM1Ac (cyclosporine) [extracellular] | several | - | - | 1788988, 8361996, 8595701, 3276417
efflux of AM1c-glucuronide into bile | ATP [cytosol] + H2O [cytosol] + AM1c-glucuronide (cyclosporine) [cytosol] → ADP [cytosol] + H+ [cytosol] + Pi [cytosol] + AM1c-glucuronide (cyclosporine) [extracellular] | several | - | - | 8361996, 8595701, 3276417, 1788988
release of S-carboxy ibuprofen glucuronide into hepatic vein | S-carboxy ibuprofen glucuronide [cytosol] ⇌ S-carboxy ibuprofen glucuronide [extracellular] | several | - | - | 9515184
de-lactonization of cerivastatin-M31 to cerivastatin-M23 in hepatocytes | H+ + H2O + SAH + cerivastatin-M31 → SAM + cerivastatin-M23 | cytosol | - | - | 9172950, 11950779, 15801541
efflux of cerivastatin-M23 into bile | ATP [cytosol] + H2O [cytosol] + cerivastatin-M23 [cytosol] → ADP [cytosol] + H+ [cytosol] + Pi [cytosol] + cerivastatin-M23 [extracellular] | several | - | ABCG2 | -
exit of cerivastatin-M23 into hepatic vein | cerivastatin-M23 [cytosol] ⇌ cerivastatin-M23 [extracellular] | several | - | - | 10976657
exit of deoxy-fluvastatin-dinor into hepatic vein for excretion in urine | deoxy-fluvastatin-dinor [cytosol] ⇌ deoxy-fluvastatin-dinor [extracellular] | several | - | - | 8104114, 11368292
efflux of N-desisopropyl-fluvastatin into bile for excretion into faeces | ATP [cytosol] + H2O [cytosol] + N-desisopropyl-fluvastatin [cytosol] → ADP [cytosol] + H+ [cytosol] + Pi [cytosol] + N-desisopropyl-fluvastatin [extracellular] | several | - | - | 16046661, 16026004, 11368292
efflux of 31-O-Desmethyl,19-Hydroxy,37, 39-Epoxy-tacrolimus into bile | ATP [cytosol] + H2O [cytosol] + 31-O-Desmethyl,19-Hydroxy,37, 39-Epoxy-tacrolimus [cytosol] → ADP [cytosol] + H+ [cytosol] + Pi [cytosol] + 31-O-Desmethyl,19-Hydroxy,37, 39-Epoxy-tacrolimus [extracellular] | several | - | - | 10348790, 17965516, 12190331, 7534100
exit of 31-O-Desmethyl,19-Hydroxy,37, 39-Epoxy-tacrolimus into hepatic vein | 31-O-Desmethyl,19-Hydroxy,37, 39-Epoxy-tacrolimus [cytosol] → 31-O-Desmethyl,19-Hydroxy,37, 39-Epoxy-tacrolimus [extracellular] | several | - | - | 10348790, 17965516, 12190331, 7534100
exit of des-isopropyl-dihydro-fluvastatin-tetranor-glucuronide into hepatic vein for excretion in urine | des-isopropyl-dihydro-fluvastatin-tetranor-glucuronide [cytosol] ⇌ des-isopropyl-dihydro-fluvastatin-tetranor-glucuronide [extracellular] | several | - | - | 8104114, 11368292
exit of des-isopropyl-dihydro-fluvastatin-tetranor into hepatic vein for excretion in urine | des-isopropyl-dihydro-fluvastatin-tetranor [cytosol] ⇌ des-isopropyl-dihydro-fluvastatin-tetranor [extracellular] | several | - | - | 8104114, 11368292
efflux of glucuronide-conjugate of 3-methoxy-acetaminophen into hepatic vein | ATP [cytosol] + H2O [cytosol] + glucuronide-conjugate of 3-methoxy-acetaminophen [cytosol] → ADP [cytosol] + H+ [cytosol] + Pi [cytosol] + glucuronide-conjugate of 3-methoxy-acetaminophen [extracellular] | several | - | - | 1026559, 11215692
efflux of glucuronide-thiomethyl-acetaminophen conjugate into hepatic vein | ATP [cytosol] + H2O [cytosol] + glucuronide-thiomethyl-acetaminophen conjugate [cytosol] → ADP [cytosol] + H+ [cytosol] + Pi [cytosol] + glucuronide-thiomethyl-acetaminophen conjugate [extracellular] | several | - | - | 1026559, 11215692
uptake of ibuprofen-R into hepatocytes | urate [cytosol] + ibuprofen-R [extracellular] ⇌ urate [extracellular] + ibuprofen-R [cytosol] | several | - | - | 9918568, 21389119, 10462545, 18309312, 12883891
uptake of ibuprofen-S into hepatocytes | urate [cytosol] + ibuprofen-S [extracellular] ⇌ urate [extracellular] + ibuprofen-S [cytosol] | several | - | - | 9918568, 21389119, 10462545, 18309312, 12883891
biliary excretion of ibuprofen from hepatocytes | ATP [cytosol] + H2O [cytosol] + ibuprofen-S [cytosol] → ADP [cytosol] + H+ [cytosol] + Pi [cytosol] + ibuprofen-S [extracellular] | several | - | - | 20032540
passive diffusion of ibuprofen_S | ibuprofen-S [extracellular] ⇌ ibuprofen-S [cytosol] | several | - | - | 20726987
IBUP_Sitr | ibuprofen-S [cytosol] ⇌ ibuprofen-S [endoplasmic reticulum] | several | - | - | -
glucuronidation of ibuprofen in hepatocytes | UDP-glucuronate + ibuprofen-S → UDP + ibuprofen acyl glucuronide | endoplasmic reticulum | 2.4.1.17 | UGT2B7 or UGT1A9 or UGT1A3 | 21862693, 11154740, 10836148, 20926620
IBUPGLUCitr | ibuprofen acyl glucuronide [endoplasmic reticulum] ⇌ ibuprofen acyl glucuronide [cytosol] | several | - | - | -
uptake of ibuprofen acyl glucuronide into hepatocytes | ibuprofen acyl glucuronide [extracellular] ⇌ ibuprofen acyl glucuronide [cytosol] | several | - | - | -
release of iboprofen acyl glucuronides into the portal blood | ATP [cytosol] + H2O [cytosol] + ibuprofen acyl glucuronide [cytosol] → ADP [cytosol] + H+ [cytosol] + Pi [cytosol] + ibuprofen acyl glucuronide [extracellular] | several | - | - | 19889793
oxidation of S-ibuprofen to 1-hydroxy ibuprofen | H+ + NADPH + O2 + ibuprofen-S → H2O + NADP+ + 1-hydroxy S-ibuprofen | endoplasmic reticulum | 1.14.13.- | CYP2C9 | 12296989
glucuronidation of 1-hydroxy ibuprofen | UDP-glucuronate + 1-hydroxy S-ibuprofen → UDP + 1-hydroxy S-ibuprofen-glucuronide | endoplasmic reticulum | 2.4.1.17 | UGT2B7 or UGT1A9 or UGT1A3 | 9515184
1HIBUPGLUitr | 1-hydroxy S-ibuprofen-glucuronide [endoplasmic reticulum] ⇌ 1-hydroxy S-ibuprofen-glucuronide [cytosol] | several | - | - | -
release of 1-hydroxy S-ibuprofen-glucuronide into hepatic vein | 1-hydroxy S-ibuprofen-glucuronide [cytosol] ⇌ 1-hydroxy S-ibuprofen-glucuronide [extracellular] | several | - | - | 9515184
1HIBUP_Sitr | 1-hydroxy S-ibuprofen [endoplasmic reticulum] ⇌ 1-hydroxy S-ibuprofen [cytosol] | several | - | - | -
release of 1-hydroxy-ibuprofen into hepatic vein | 1-hydroxy S-ibuprofen [cytosol] ⇌ 1-hydroxy S-ibuprofen [extracellular] | several | - | - | 9515184
oxidation of S-ibuprofen to 2-hydroxy-ibuprofen in heaptocytes | H+ + NADPH + O2 + ibuprofen-S → H2O + NADP+ + 2-hydroxy-S-ibuprofen | endoplasmic reticulum | 1.14.13.-, 1.14.14.1 | CYP2C9 or CYP2C8 or CYP3A4 or CYP2C19 | 9296349, 12296989, 18787056
glucuronidation of S-2-hydroxy ibuprofen | UDP-glucuronate + 2-hydroxy-S-ibuprofen → UDP + 2-hydroxy S-ibuprofen-glucuronide | endoplasmic reticulum | 2.4.1.17 | UGT2B7 or UGT1A9 or UGT1A3 | 9515184
2HIBUPGLUC_Sitr | 2-hydroxy S-ibuprofen-glucuronide [endoplasmic reticulum] ⇌ 2-hydroxy S-ibuprofen-glucuronide [cytosol] | several | - | - | -
release of 2-hydroxy S-ibuprofen-glucuronide into hepatic vein | 2-hydroxy S-ibuprofen-glucuronide [cytosol] ⇌ 2-hydroxy S-ibuprofen-glucuronide [extracellular] | several | - | - | 9515184
2HIBUP_Sitr | 2-hydroxy-S-ibuprofen [endoplasmic reticulum] ⇌ 2-hydroxy-S-ibuprofen [cytosol] | several | - | - | -
release of S-2-hydroxy-ibuprofen into hepatic vein | 2-hydroxy-S-ibuprofen [cytosol] ⇌ 2-hydroxy-S-ibuprofen [extracellular] | several | - | - | 9515184
oxidation of S-ibuprofen to 3-hydroxy-ibuprofen in heaptocytes | H+ + NADPH + O2 + ibuprofen-S → H2O + NADP+ + 3-hydroxy S-ibuprofen | endoplasmic reticulum | 1.14.13.-, 1.14.14.1 | CYP2C9 or CYP2C8 or CYP3A4 or CYP2C19 | 9296349, 18787056
glucuronidation of S-3-hydroxy ibuprofen | UDP-glucuronate + 3-hydroxy S-ibuprofen → UDP + 3-hydroxy S-ibuprofen-glucuronide | endoplasmic reticulum | 2.4.1.17 | UGT2B7 or UGT1A9 or UGT1A3 | 9515184
3HIBUPGLUC_Sitr | 3-hydroxy S-ibuprofen-glucuronide [endoplasmic reticulum] ⇌ 3-hydroxy S-ibuprofen-glucuronide [cytosol] | several | - | - | -
release of 3-hydroxy S-ibuprofen-glucuronide into hepatic vein | 3-hydroxy S-ibuprofen-glucuronide [cytosol] ⇌ 3-hydroxy S-ibuprofen-glucuronide [extracellular] | several | - | - | 9515184
3HIBUP_Sitr | 3-hydroxy S-ibuprofen [endoplasmic reticulum] ⇌ 3-hydroxy S-ibuprofen [cytosol] | several | - | - | -
release of S-3-hydroxy-ibuprofen into hepatic vein | 3-hydroxy S-ibuprofen [cytosol] ⇌ 3-hydroxy S-ibuprofen [extracellular] | several | - | - | 9515184
oxidation of S-3-hydroxy ibuprofen to S-carboxy ibuprofen | O2 + 3-hydroxy S-ibuprofen → H+ + H2O + S-carboxy ibuprofen | cytosol | 1.14.13.- | CYP2C9 | 9515184, 12296989, 9296349
release of S-carboxy ibuprofen into hepatic vein | S-carboxy ibuprofen [cytosol] ⇌ S-carboxy ibuprofen [extracellular] | several | - | - | 9515184
CARIBUP_Sitr | S-carboxy ibuprofen [cytosol] ⇌ S-carboxy ibuprofen [endoplasmic reticulum] | several | - | - | -
glucuronidation of S-carboxy ibuprofen | UDP-glucuronate + S-carboxy ibuprofen → UDP + S-carboxy ibuprofen glucuronide | endoplasmic reticulum | 2.4.1.17 | UGT2B7 or UGT1A9 or UGT1A3 | 9515184
CARIBUPGLU_Sitr | S-carboxy ibuprofen glucuronide [cytosol] ⇌ S-carboxy ibuprofen glucuronide [endoplasmic reticulum] | several | - | - | -
thioesterification of ibuprofen_R in hepatocytes | ATP + CoA + ibuprofen-R → AMP + PPi + ibuprofen-CoA-R form | cytosol | 6.2.1.3 | ACSL1 | 10725307, 1859831, 8381432, 18988084
chiral conversion of R to S form of iburpofen in hepatocytes | ibuprofen-CoA-R form ⇌ ibuprofen-CoA-S form | cytosol | 5.1.99.4 | AMACR | 8381432, 19949916
hydrolysis of ibuprofen-CoA in hepatocytes | H2O + ibuprofen-CoA-S form → CoA + H+ + ibuprofen-S | cytosol | 3.1.2.2, 3.1.2.27, 3.1.2.- | ACOT8 or ACOT2 or ACOT11 or ACOT4 | 9299485
taurine conjugation of S-ibuprofen | taurine + ibuprofen-CoA-S form → CoA + H+ + taurine conjugate of S-ibuprofen | cytosol | - | - | -
release of taurine conjugate of S-ibuprofen into hepatic vein | taurine conjugate of S-ibuprofen [cytosol] ⇌ taurine conjugate of S-ibuprofen [extracellular] | several | - | - | 9515184
passive diffusion of ibuprofen_R | ibuprofen-R [extracellular] ⇌ ibuprofen-R [cytosol] | several | - | - | 20726987
IBUP_Ritr | ibuprofen-R [cytosol] ⇌ ibuprofen-R [endoplasmic reticulum] | several | - | - | -
oxidation of R-ibuprofen to 2-hydroxy-ibuprofen in heaptocytes | H+ + NADPH + O2 + ibuprofen-R → H2O + NADP+ + 2-hydroxy-R-ibuprofen | endoplasmic reticulum | 1.14.13.-, 1.14.14.1 | CYP2C9 or CYP2C8 or CYP3A4 or CYP2C19 | 9296349, 18787056
2HIBUP_Ritr | 2-hydroxy-R-ibuprofen [endoplasmic reticulum] ⇌ 2-hydroxy-R-ibuprofen [cytosol] | several | - | - | -
release of R-2-hydroxy-ibuprofen into hepatic vein | 2-hydroxy-R-ibuprofen [cytosol] ⇌ 2-hydroxy-R-ibuprofen [extracellular] | several | - | - | 9515184
oxidation of R-ibuprofen to 3-hydroxy-ibuprofen in heaptocytes | H+ + NADPH + O2 + ibuprofen-R → H2O + NADP+ + 3-hydroxy R-ibuprofen | endoplasmic reticulum | 1.14.13.-, 1.14.14.1 | CYP2C9 or CYP2C8 or CYP3A4 or CYP2C19 | 9296349, 18787056
3HIBUP_Ritr | 3-hydroxy R-ibuprofen [endoplasmic reticulum] ⇌ 3-hydroxy R-ibuprofen [cytosol] | several | - | - | -
release of R-3-hydroxy-ibuprofen into hepatic vein | 3-hydroxy R-ibuprofen [cytosol] ⇌ 3-hydroxy R-ibuprofen [extracellular] | several | - | - | 9515184
oxidation of R-3-hydroxy ibuprofen to R-carboxy ibuprofen | O2 + 3-hydroxy R-ibuprofen → H+ + H2O + R-carboxy ibuprofen | cytosol | 1.14.13.- | CYP2C9 | 9515184, 12296989, 9296349
release of R-carboxy ibuprofen into hepatic vein | R-carboxy ibuprofen [cytosol] ⇌ R-carboxy ibuprofen [extracellular] | several | - | - | 9515184
uptake of Losartan-E3174 into hepatocytes via diffusion | Losartan-E3174/ losartan-M6 [extracellular] ⇌ Losartan-E3174/ losartan-M6 [cytosol] | several | - | - | 16029066
uptake of Losartan-E3174 into hepatocytes | chloride [cytosol] + Losartan-E3174/ losartan-M6 [extracellular] ⇌ chloride [extracellular] + Losartan-E3174/ losartan-M6 [cytosol] | several | - | - | 12024214
uptake of Losartan-N2-glucuronide / Losartan-M7 into hepatocytes | chloride [cytosol] + Losartan-N2-glucuronide / Losartan-M7 [extracellular] ⇌ chloride [extracellular] + Losartan-N2-glucuronide / Losartan-M7 [cytosol] | several | - | - | 12024214
uptake of losartan via antiport into enterocytes | chloride [cytosol] + Losartan [extracellular] ⇌ chloride [extracellular] + Losartan [cytosol] | several | - | - | 12024214
efflux of Torasemide-M1 into hepatic vein | chloride [extracellular] + Torasemide-M1 [cytosol] ⇌ chloride [cytosol] + Torasemide-M1 [extracellular] | several | - | - | 9474471
efflux of Torasemide-M3 into hepatic vein | chloride [extracellular] + Torasemide-M3 [cytosol] ⇌ chloride [cytosol] + Torasemide-M3 [extracellular] | several | - | - | 9474471
efflux of Torasemide-M5 into hepatic vein | chloride [extracellular] + Torasemide-M5 [cytosol] ⇌ chloride [cytosol] + Torasemide-M5 [extracellular] | several | - | - | 9474471
efflux of Torasemide into hepatic vein | chloride [extracellular] + Torasemide [cytosol] ⇌ chloride [cytosol] + Torasemide [extracellular] | several | - | - | 9474471
uptake of torasemide into enterocytes via antiport | HCO3- [cytosol] + Torasemide [extracellular] ⇌ HCO3- [extracellular] + Torasemide [cytosol] | several | - | - | -
uptake of 2-hydroxy-atorvastatin-acid into hepatocytes | HCO3- [cytosol] + 2-hydroxy-atorvastatin-acid / ortho-hydroxy-atorvastatin acid [extracellular] ⇌ HCO3- [extracellular] + 2-hydroxy-atorvastatin-acid / ortho-hydroxy-atorvastatin acid [cytosol] | several | - | SLCO1B1 or SLCO2B1 | -
uptake of 2-hydroxy-atorvastatin-lactone into hepatocytes | HCO3- [cytosol] + 2-hydroxy-atorvastatin-lactone / ortho-hydroxy-atorvastatin lactone [extracellular] ⇌ HCO3- [extracellular] + 2-hydroxy-atorvastatin-lactone / ortho-hydroxy-atorvastatin lactone [cytosol] | several | - | SLCO1B1 or SLCO2B1 | -
uptake of 3-alpha-5-beta-dihydroxy pravastatin by hepatocytes | HCO3- [cytosol] + 3'-alpha,5'beta-dihydroxy-pravastatin / 3'-alpha5'beta6'beta-trihydroxy pravastatin [extracellular] ⇌ HCO3- [extracellular] + 3'-alpha,5'beta-dihydroxy-pravastatin / 3'-alpha5'beta6'beta-trihydroxy pravastatin [cytosol] | several | - | SLCO1B1 or SLCO2B1 | 17177112
uptake of 3-hydroxy pravastatin by hepatocytes | HCO3- [cytosol] + 3'-S-hydroxy-pravastatin [extracellular] ⇌ HCO3- [extracellular] + 3'-S-hydroxy-pravastatin [cytosol] | several | - | SLCO1B1 or SLCO2B1 | 17177112
uptake of 3-alpha-iso-pravastatin by hepatocytes | HCO3- [cytosol] + 3-alpha-iso-pravastatin [extracellular] ⇌ HCO3- [extracellular] + 3-alpha-iso-pravastatin [cytosol] | several | - | SLCO1B1 or SLCO2B1 | 17177112
uptake of 4-hydroxy-atorvastatin-acid into hepatocytes | HCO3- [cytosol] + 4-hydroxy-atorvastatin-acid / para-hydroxy-atorvastatin acid [extracellular] ⇌ HCO3- [extracellular] + 4-hydroxy-atorvastatin-acid / para-hydroxy-atorvastatin acid [cytosol] | several | - | SLCO1B1 or SLCO2B1 | -
uptake of 4-hydroxy-atorvastatin-lactone into hepatocytes | HCO3- [cytosol] + 4-hydroxy-atorvastatin-lactone / para-hydroxy-atorvastatin lactone [extracellular] ⇌ HCO3- [extracellular] + 4-hydroxy-atorvastatin-lactone / para-hydroxy-atorvastatin lactone [cytosol] | several | - | SLCO1B1 or SLCO2B1 | -
uptake of 6-epi-pravastatin by hepatocytes | HCO3- [cytosol] + 6-epipravastatin [extracellular] ⇌ HCO3- [extracellular] + 6-epipravastatin [cytosol] | several | - | SLCO1B1 or SLCO2B1 | 17177112
uptake of atorvastatin by enterocytes | HCO3- [cytosol] + atorvastatin-acid [extracellular] ⇌ HCO3- [extracellular] + atorvastatin-acid [cytosol] | several | - | SLCO2B1 | -
uptake of atorvastatin-lactone into hepatocytes | HCO3- [cytosol] + atorvastatin-lactone [extracellular] ⇌ HCO3- [extracellular] + atorvastatin-lactone [cytosol] | several | - | SLCO1B1 or SLCO2B1 | -
cerivastatin uptake by hepatocytes | HCO3- [cytosol] + cerivastatin [extracellular] ⇌ HCO3- [extracellular] + cerivastatin [cytosol] | several | - | SLCO1B1 | -
uptake of fluvastatin by enterocytes | HCO3- [cytosol] + fluvastatin [extracellular] ⇌ HCO3- [extracellular] + fluvastatin [cytosol] | several | - | SLCO2B1 | -
uptake of pitavastatin by enterocytes | HCO3- [cytosol] + pitavastatin [extracellular] ⇌ HCO3- [extracellular] + pitavastatin [cytosol] | several | - | SLCO1A2 or SLCO2B1 | -
uptake of pravastatin by enterocytes | HCO3- [cytosol] + pravastatin [extracellular] ⇌ HCO3- [extracellular] + pravastatin [cytosol] | several | - | SLCO2B1 | 12724351
uptake of rosuvastatin by enterocytes | HCO3- [cytosol] + rosuvastatin [extracellular] ⇌ HCO3- [extracellular] + rosuvastatin [cytosol] | several | - | SLCO1A2 or SLCO2B1 | -
uptake of simvastatin by hepatocytes | HCO3- [cytosol] + simvastatin lactone form [extracellular] ⇌ HCO3- [extracellular] + simvastatin lactone form [cytosol] | several | - | SLCO1B1 | 21245207, 19785645, 21942630
efflux of simvastatin by P-gp from the enterocytes into lumen | ATP [cytosol] + H2O [cytosol] + simvastatin lactone form [cytosol] → ADP [cytosol] + H+ [cytosol] + Pi [cytosol] + simvastatin lactone form [extracellular] | several | 3.6.3.44 | ABCB1 | 15616150
uptake of simvastatin by enterocytes | simvastatin lactone form [extracellular] ⇌ simvastatin lactone form [cytosol] | several | - | - | 16714062
conversion of simvastatin pro-drug to active form | H2O + simvastatin lactone form → H+ + simvastatin dihydroxy acid form | cytosol | 3.1.1.2 | PON3 | 1976071, 9321523, 1971563, 11950779
efflux of simvastatin dihydroxy acid form into bile | ATP [cytosol] + H2O [cytosol] + simvastatin dihydroxy acid form [cytosol] → ADP [cytosol] + H+ [cytosol] + Pi [cytosol] + simvastatin dihydroxy acid form [extracellular] | several | - | ABCB1 | 19482594, 16321621, 15497697
efflux of simvastatin dihydroxy acid form into hepatic vein | simvastatin dihydroxy acid form [cytosol] ⇌ simvastatin dihydroxy acid form [extracellular] | several | - | - | 1971563
conversion of open acid form to lactone form of simvastatin | ATP + simvastatin dihydroxy acid form → AMP + PPi + simvastatin lactone form | cytosol | - | - | 11950779
SMVitr | simvastatin lactone form [cytosol] ⇌ simvastatin lactone form [endoplasmic reticulum] | several | - | - | -
formation of 3,5-dihydrodoil simvastatin | H+ + NADPH + O2 + simvastatin lactone form → NADP+ + 3',5'-dihydrodiol-simvastatin-lactone form | endoplasmic reticulum | 1.14.13.-, 1.14.14.1 | CYP2D6 or CYP3A5 or CYP2C8 or CYP3A4 | 9321523
35DSMVitr | 3',5'-dihydrodiol-simvastatin-lactone form [endoplasmic reticulum] ⇌ 3',5'-dihydrodiol-simvastatin-lactone form [cytosol] | several | - | - | -
efflux of 3,5-dihydrodiol-simvastatin-lactone form into bile | ATP [cytosol] + H2O [cytosol] + 3',5'-dihydrodiol-simvastatin-lactone form [cytosol] → ADP [cytosol] + H+ [cytosol] + Pi [cytosol] + 3',5'-dihydrodiol-simvastatin-lactone form [extracellular] | several | - | - | 19482594, 16321621, 15497697
oxidation of simvastatin to 6-beta-hydroxy simvastatin | H+ + NADPH + O2 + simvastatin lactone form → H2O + NADP+ + 6'-beta-hydroxy simvastatin lactone | endoplasmic reticulum | 1.14.13.-, 1.14.14.1 | CYP2D6 or CYP3A5 or CYP2C8 or CYP3A4 | 9321523, 9804052, 1976071, 1971563, 15998357, 9217719, 16388406
acid catalyzed rearrangement of 6-beta-hydroxy-simvastatin to 3-hydroxy simvastatin | 6'-beta-hydroxy simvastatin lactone → 3'-hydroxy-simvastatin-lactone form | endoplasmic reticulum | 1.14.13.-, 1.14.14.1 | CYP2D6 or CYP3A5 or CYP2C8 or CYP3A4 | 9321523, 9804052, 1976071, 1971563, 15998357, 9217719, 16388406
3HSMVitr | 3'-hydroxy-simvastatin-lactone form [endoplasmic reticulum] ⇌ 3'-hydroxy-simvastatin-lactone form [cytosol] | several | - | - | -
conversion of 3-hydroxy simvastatin lactone to acid form | H2O + 3'-hydroxy-simvastatin-lactone form → H+ + 3'-hydroxy-simvastatin-acid form | cytosol | 3.1.1.2 | PON3 | 1976071, 9321523
efflux of 3-hydroxy-simvastatin-acid form into bile | ATP [cytosol] + H2O [cytosol] + 3'-hydroxy-simvastatin-acid form [cytosol] → ADP [cytosol] + H+ [cytosol] + Pi [cytosol] + 3'-hydroxy-simvastatin-acid form [extracellular] | several | - | - | 19482594, 16321621, 15497697
6HSMVitr | 6'-beta-hydroxy simvastatin lactone [endoplasmic reticulum] ⇌ 6'-beta-hydroxy simvastatin lactone [cytosol] | several | - | - | -
conversion of 6-beta-hydroxy simvastatin lactone to acid form | H2O + 6'-beta-hydroxy simvastatin lactone → H+ + 6'-beta-hydroxy simvastatin acid | cytosol | 3.1.1.2 | PON3 | 1976071, 9321523
efflux of 6-beta-hydroxy simvastatin acid into bile | ATP [cytosol] + H2O [cytosol] + 6'-beta-hydroxy simvastatin acid [cytosol] → ADP [cytosol] + H+ [cytosol] + Pi [cytosol] + 6'-beta-hydroxy simvastatin acid [extracellular] | several | - | - | 19482594, 16321621, 15497697
oxidation of simvastatin to 6-exomethylene lactone form | H+ + NADPH + O2 + simvastatin lactone form → 2 H2O + NADP+ + 6'-exomethylene-simvastatin-lactone form | endoplasmic reticulum | 1.14.13.-, 1.14.14.1 | CYP2D6 or CYP3A5 or CYP2C8 or CYP3A4 | 9321523, 9804052, 1976071, 1971563, 15998357, 9217719, 16388406
oxidation of 6-exomethylene simvastatin to 6-beta-hydroxy carboxy simvastatin lactone form | NADPH + 2 O2 + 6'-exomethylene-simvastatin-lactone form → H2O2 + NADP+ + 6'-beta-carboxy-simvastatin-lactone form | endoplasmic reticulum | 1.14.13.-, 1.14.14.1 | CYP2D6 or CYP3A5 or CYP2C8 or CYP3A4 | 9321523, 9804052, 1976071, 1971563, 15998357, 9217719, 16388406
6CSMVitr | 6'-beta-carboxy-simvastatin-lactone form [cytosol] ⇌ 6'-beta-carboxy-simvastatin-lactone form [endoplasmic reticulum] | several | - | - | -
oxidation of 6-exomethylene simvastatin to 6-beta-hydroxy methyl simvastatin | H+ + H2O + NADPH + O2 + 6'-exomethylene-simvastatin-lactone form → H2O2 + NADP+ + 6'-beta-hydroxy-methyl-simvastatin-lactone form | endoplasmic reticulum | 1.14.13.-, 1.14.14.1 | CYP2D6 or CYP3A5 or CYP2C8 or CYP3A4 | 9321523, 9804052, 1976071, 1971563, 15998357, 9217719, 16388406
6HMSMVitr | 6'-beta-hydroxy-methyl-simvastatin-lactone form [cytosol] ⇌ 6'-beta-hydroxy-methyl-simvastatin-lactone form [endoplasmic reticulum] | several | - | - | -
SMVACIDitr | simvastatin dihydroxy acid form [cytosol] ⇌ simvastatin dihydroxy acid form [endoplasmic reticulum] | several | - | - | -
glucuronidation of the open acid form of simvastatin | UDP-glucuronate + simvastatin dihydroxy acid form → UDP + simvastatin-acyl-glucuronide | endoplasmic reticulum | 2.4.1.17 | UGT1A1 or UGT1A3 | 11950779
beta-glucuronidation of simvastatin-acyl-glucuronide to simvastatin dihydroxy acid form | H2O + simvastatin-acyl-glucuronide → glucuronate + H+ + simvastatin dihydroxy acid form | endoplasmic reticulum | 3.2.1.31 | GUSB | 11950779
spontaneous conversion of glucuronide to lactone form of simvastatin | simvastatin-acyl-glucuronide → glucuronate + simvastatin lactone form | endoplasmic reticulum | - | - | 11950779
efflux of rosuvastatin by BCRP from the enterocytes into lumen | ATP [cytosol] + H2O [cytosol] + rosuvastatin [cytosol] → ADP [cytosol] + H+ [cytosol] + Pi [cytosol] + rosuvastatin [extracellular] | several | - | ABCG2 | -
exit of rosuvastatin into hepatic vein | rosuvastatin [cytosol] ⇌ rosuvastatin [extracellular] | several | - | - | 11256847, 14693307
RSVitr | rosuvastatin [cytosol] ⇌ rosuvastatin [endoplasmic reticulum] | several | - | - | -
demethylation of rosuvastatin in hepatocytes | H+ + NADPH + O2 + 2 SAH + rosuvastatin → H2O2 + NADP+ + 2 SAM + N-desmethyl-rosuvastatin | endoplasmic reticulum | 1.14.13.- | CYP2C9 or CYP2C19 | 14693307, 11256847, 22108655
NDERSVitr | N-desmethyl-rosuvastatin [cytosol] ⇌ N-desmethyl-rosuvastatin [endoplasmic reticulum] | several | - | - | -
glucuronidation of rosuvastatin in hepatocytes | 2 UDP-glucuronate + rosuvastatin → 2 UDP + rosuvastatin-glucuronide | endoplasmic reticulum | - | - | 14693307, 11256847, 22108655
spontaneous conversion to rosuvastatin-5S-lactone in hepatocytes | rosuvastatin-glucuronide → 2 glucuronate + rosuvastatin-5S-lactone | endoplasmic reticulum | - | - | 14693307, 11256847, 22108655, 11950779, 15801541
RSVLACitr | rosuvastatin-5S-lactone [cytosol] ⇌ rosuvastatin-5S-lactone [endoplasmic reticulum] | several | - | - | -
beta-glucuronidase of rosuvastatin-glucuronide in hepatocytes | 2 H2O + rosuvastatin-glucuronide → 2 glucuronate + 2 H+ + rosuvastatin | endoplasmic reticulum | - | - | 14693307, 11256847, 22108655, 11950779, 15801541
isomerization of pravastatin to 3-alpha-iso-pravastatin in hepatocytes | pravastatin → 3-alpha-iso-pravastatin | cytosol | - | - | 9929499, 1680649, 11192473, 9804052
efflux of 3-alpha-iso-pravastatin into bile | ATP [cytosol] + H2O [cytosol] + 3-alpha-iso-pravastatin [cytosol] → ADP [cytosol] + H+ [cytosol] + Pi [cytosol] + 3-alpha-iso-pravastatin [extracellular] | several | - | ABCC2 or ABCB11 or ABCG2 | 16714062, 17177112
3-alpha-iso-pravastatin exit into portal blood | 3-alpha-iso-pravastatin [cytosol] ⇌ 3-alpha-iso-pravastatin [extracellular] | several | - | - | 11192473
3ISPVSitr | 3-alpha-iso-pravastatin [endoplasmic reticulum] ⇌ 3-alpha-iso-pravastatin [cytosol] | several | - | - | -
isomerization of pravastatin to 6-epi-pravastatin in hepatocytes | pravastatin → 6-epipravastatin | cytosol | - | - | 9929499, 1680649, 11192473, 9804052
efflux of 6-epipravastatin into bile | ATP [cytosol] + H2O [cytosol] + 6-epipravastatin [cytosol] → ADP [cytosol] + H+ [cytosol] + Pi [cytosol] + 6-epipravastatin [extracellular] | several | - | ABCC2 or ABCB11 or ABCG2 | 16714062, 17177112
6-epi-pravastatin exit into portal blood | 6-epipravastatin [cytosol] ⇌ 6-epipravastatin [extracellular] | several | - | - | 11192473
pravastatin efflux into lumen for excretion into feces | ATP [cytosol] + H2O [cytosol] + pravastatin [cytosol] → ADP [cytosol] + H+ [cytosol] + Pi [cytosol] + pravastatin [extracellular] | several | - | ABCC2 or ABCG2 | 17177112
uptake of pravastatin by enterocytes via proton coupled mechanism | H+ [extracellular] + pravastatin [extracellular] ⇌ H+ [cytosol] + pravastatin [cytosol] | several | - | - | 11192473, 1680649, 11192473
pravastatin exit into portal blood | pravastatin [cytosol] ⇌ pravastatin [extracellular] | several | - | - | 11192473
PVSitr | pravastatin [cytosol] ⇌ pravastatin [endoplasmic reticulum] | several | - | - | -
conversion of pravastatin to 3-alpha-5-beta-dihydroxy pravastatin in entercoytes | H+ + 2 NADPH + 2 O2 + pravastatin → 2 H2O + 2 NADP+ + 3'-alpha,5'beta-dihydroxy-pravastatin / 3'-alpha5'beta6'beta-trihydroxy pravastatin | endoplasmic reticulum | 1.14.13.- | CYP3A4 | 9929499, 1680649, 9804052, 11192473
35DHPVSitr | 3'-alpha,5'beta-dihydroxy-pravastatin / 3'-alpha5'beta6'beta-trihydroxy pravastatin [endoplasmic reticulum] ⇌ 3'-alpha,5'beta-dihydroxy-pravastatin / 3'-alpha5'beta6'beta-trihydroxy pravastatin [cytosol] | several | - | - | -
3-alpha-5-beta-dihydroxy pravastatin exit into portal blood | 3'-alpha,5'beta-dihydroxy-pravastatin / 3'-alpha5'beta6'beta-trihydroxy pravastatin [cytosol] ⇌ 3'-alpha,5'beta-dihydroxy-pravastatin / 3'-alpha5'beta6'beta-trihydroxy pravastatin [extracellular] | several | - | - | 11192473
oxidation of pravastatin to 3-hydroxy pravastatin in hepatocytes | H+ + NADPH + O2 + pravastatin → H2O + NADP+ + 3'-S-hydroxy-pravastatin | endoplasmic reticulum | 1.14.13.-, 1.14.13.30 | CYP3A4 or CYP4F2 or CYP4F3 | 9929499, 1680649, 9804052, 11192473

Subsystem: Drug metabolism